Pathway: Fatty acid metabolism - Candidatus Nitricoxidivorans perseverans
KEGG pathway npv01212
Organism: Candidatus Nitricoxidivorans perseverans (Prokaryotes > Bacteria > Betaproteobacteria > Nitricoxidivorans)
Derived from the reference map by orthology, which does not show that the pathway is active here.
Class: Pathway map

Fatty acid biosynthesis, elongation (module M00083, complete in this genome)
1) Acetyl-[acyl-carrier protein] + Malonyl-[acyl-carrier protein] => Acetoacetyl-[acp]. Acetyl-[acyl-carrier protein] + Malonyl-[acyl-carrier protein] <=> Acetoacetyl-[acp] + CO2 + Acyl-carrier protein (R04355, EC 2.3.1.179). Catalysed by 3-oxoacyl-[acyl-carrier-protein] synthase II: fabF (OHM77_03330).
2) Acetoacetyl-[acp] => (3R)-3-Hydroxybutanoyl-[acyl-carrier protein]. (3R)-3-Hydroxybutanoyl-[acyl-carrier protein] + NADP+ <=> Acetoacetyl-[acp] + NADPH + H+ (R04533, EC 1.1.1.100). Catalysed by 3-oxoacyl-[acyl-carrier protein] reductase: fabG (OHM77_03340).
3) (3R)-3-Hydroxybutanoyl-[acyl-carrier protein] => But-2-enoyl-[acyl-carrier protein]. (3R)-3-Hydroxybutanoyl-[acyl-carrier protein] <=> But-2-enoyl-[acyl-carrier protein] + H2O (R04428, EC 4.2.1.59). Catalysed by 3-hydroxyacyl-[acyl-carrier-protein] dehydratase: fabZ (OHM77_02650).
4) But-2-enoyl-[acyl-carrier protein] => Butyryl-[acp]. Butyryl-[acp] + NAD+ <=> But-2-enoyl-[acyl-carrier protein] + NADH + H+ (R04429, EC 1.3.1.9). Catalysed by enoyl-[acyl-carrier protein] reductase I: fabI (OHM77_03470). Alternatively: Butyryl-[acp] + NADP+ <=> But-2-enoyl-[acyl-carrier protein] + NADPH + H+ (R04430, EC 1.3.1.10). Catalysed by enoyl-[acyl-carrier protein] reductase I: fabI.
5) Butyryl-[acp] + Malonyl-[acyl-carrier protein] => 3-Oxohexanoyl-[acp]. Butyryl-[acp] + Malonyl-[acyl-carrier protein] <=> 3-Oxohexanoyl-[acp] + CO2 + Acyl-carrier protein (R04952, EC 2.3.1.179). Catalysed by 3-oxoacyl-[acyl-carrier-protein] synthase II: fabF.
6) 3-Oxohexanoyl-[acp] => (3R)-3-Hydroxyhexanoyl-[acyl-carrier protein]. (3R)-3-Hydroxyhexanoyl-[acyl-carrier protein] + NADP+ <=> 3-Oxohexanoyl-[acp] + NADPH + H+ (R04953, EC 1.1.1.100). Catalysed by 3-oxoacyl-[acyl-carrier protein] reductase: fabG.
7) (3R)-3-Hydroxyhexanoyl-[acyl-carrier protein] => trans-Hex-2-enoyl-[acp]. (3R)-3-Hydroxyhexanoyl-[acyl-carrier protein] <=> trans-Hex-2-enoyl-[acp] + H2O (R04954, EC 4.2.1.59). Catalysed by 3-hydroxyacyl-[acyl-carrier-protein] dehydratase: fabZ.
8) trans-Hex-2-enoyl-[acp] => Hexanoyl-[acp]. Hexanoyl-[acp] + NAD+ <=> trans-Hex-2-enoyl-[acp] + NADH + H+ (R04955, EC 1.3.1.9). Catalysed by enoyl-[acyl-carrier protein] reductase I: fabI. Alternatively: Hexanoyl-[acp] + NADP+ <=> trans-Hex-2-enoyl-[acp] + NADPH + H+ (R04956, EC 1.3.1.10). Catalysed by enoyl-[acyl-carrier protein] reductase I: fabI.
9) Hexanoyl-[acp] + Malonyl-[acyl-carrier protein] => 3-Oxooctanoyl-[acp]. Hexanoyl-[acp] + Malonyl-[acyl-carrier protein] <=> 3-Oxooctanoyl-[acp] + CO2 + Acyl-carrier protein (R04957, EC 2.3.1.179). Catalysed by 3-oxoacyl-[acyl-carrier-protein] synthase II: fabF.
10) 3-Oxooctanoyl-[acp] => (3R)-3-Hydroxyoctanoyl-[acyl-carrier protein]. (3R)-3-Hydroxyoctanoyl-[acyl-carrier protein] + NADP+ <=> 3-Oxooctanoyl-[acp] + NADPH + H+ (R04536, EC 1.1.1.100). Catalysed by 3-oxoacyl-[acyl-carrier protein] reductase: fabG.
11) (3R)-3-Hydroxyoctanoyl-[acyl-carrier protein] => trans-Oct-2-enoyl-[acp]. (3R)-3-Hydroxyoctanoyl-[acyl-carrier protein] <=> trans-Oct-2-enoyl-[acp] + H2O (R04537, EC 4.2.1.59). Catalysed by 3-hydroxyacyl-[acyl-carrier-protein] dehydratase: fabZ.
12) trans-Oct-2-enoyl-[acp] => Octanoyl-[acp]. Octanoyl-[acp] + NAD+ <=> trans-Oct-2-enoyl-[acp] + NADH + H+ (R04958, EC 1.3.1.9). Catalysed by enoyl-[acyl-carrier protein] reductase I: fabI. Alternatively: Octanoyl-[acp] + NADP+ <=> trans-Oct-2-enoyl-[acp] + NADPH + H+ (R04959, EC 1.3.1.10). Catalysed by enoyl-[acyl-carrier protein] reductase I: fabI.
13) Octanoyl-[acp] + Malonyl-[acyl-carrier protein] => 3-Oxodecanoyl-[acp]. Octanoyl-[acp] + Malonyl-[acyl-carrier protein] <=> 3-Oxodecanoyl-[acp] + CO2 + Acyl-carrier protein (R04960, EC 2.3.1.179). Catalysed by 3-oxoacyl-[acyl-carrier-protein] synthase II: fabF.
14) 3-Oxodecanoyl-[acp] => (3R)-3-Hydroxydecanoyl-[acyl-carrier protein]. (3R)-3-Hydroxydecanoyl-[acyl-carrier protein] + NADP+ <=> 3-Oxodecanoyl-[acp] + NADPH (R04534, EC 1.1.1.100). Catalysed by 3-oxoacyl-[acyl-carrier protein] reductase: fabG.
15) (3R)-3-Hydroxydecanoyl-[acyl-carrier protein] => trans-Dec-2-enoyl-[acp]. (3R)-3-Hydroxydecanoyl-[acyl-carrier protein] <=> trans-Dec-2-enoyl-[acp] + H2O (R04535, EC 4.2.1.59). Catalysed by 3-hydroxyacyl-[acyl-carrier-protein] dehydratase: fabZ.
16) trans-Dec-2-enoyl-[acp] => Decanoyl-[acp]. Decanoyl-[acp] + NAD+ <=> trans-Dec-2-enoyl-[acp] + NADH + H+ (R04961, EC 1.3.1.9). Catalysed by enoyl-[acyl-carrier protein] reductase I: fabI. Alternatively: Decanoyl-[acp] + NADP+ <=> trans-Dec-2-enoyl-[acp] + NADPH + H+ (R04962, EC 1.3.1.10). Catalysed by enoyl-[acyl-carrier protein] reductase I: fabI.
17) Decanoyl-[acp] + Malonyl-[acyl-carrier protein] => 3-Oxododecanoyl-[acp]. Decanoyl-[acp] + Malonyl-[acyl-carrier protein] <=> 3-Oxododecanoyl-[acp] + CO2 + Acyl-carrier protein (R04963, EC 2.3.1.179). Catalysed by 3-oxoacyl-[acyl-carrier-protein] synthase II: fabF.
18) 3-Oxododecanoyl-[acp] => (3R)-3-Hydroxydodecanoyl-[acyl-carrier protein]. (3R)-3-Hydroxydodecanoyl-[acyl-carrier protein] + NADP+ <=> 3-Oxododecanoyl-[acp] + NADPH + H+ (R04964, EC 1.1.1.100). Catalysed by 3-oxoacyl-[acyl-carrier protein] reductase: fabG.
19) (3R)-3-Hydroxydodecanoyl-[acyl-carrier protein] => trans-Dodec-2-enoyl-[acp]. (3R)-3-Hydroxydodecanoyl-[acyl-carrier protein] <=> trans-Dodec-2-enoyl-[acp] + H2O (R04965, EC 4.2.1.59). Catalysed by 3-hydroxyacyl-[acyl-carrier-protein] dehydratase: fabZ.
20) trans-Dodec-2-enoyl-[acp] => Dodecanoyl-[acyl-carrier protein]. Dodecanoyl-[acyl-carrier protein] + NAD+ <=> trans-Dodec-2-enoyl-[acp] + NADH + H+ (R04724, EC 1.3.1.9). Catalysed by enoyl-[acyl-carrier protein] reductase I: fabI. Alternatively: Dodecanoyl-[acyl-carrier protein] + NADP+ <=> trans-Dodec-2-enoyl-[acp] + NADPH + H+ (R04725, EC 1.3.1.10). Catalysed by enoyl-[acyl-carrier protein] reductase I: fabI.
21) Dodecanoyl-[acyl-carrier protein] + Malonyl-[acyl-carrier protein] => 3-Oxotetradecanoyl-[acp]. Dodecanoyl-[acyl-carrier protein] + Malonyl-[acyl-carrier protein] <=> 3-Oxotetradecanoyl-[acp] + CO2 + Acyl-carrier protein (R04726, EC 2.3.1.179). Catalysed by 3-oxoacyl-[acyl-carrier-protein] synthase II: fabF.
22) 3-Oxotetradecanoyl-[acp] => (3R)-3-Hydroxytetradecanoyl-[acyl-carrier protein]. (3R)-3-Hydroxytetradecanoyl-[acyl-carrier protein] + NADP+ <=> 3-Oxotetradecanoyl-[acp] + NADPH + H+ (R04566, EC 1.1.1.100). Catalysed by 3-oxoacyl-[acyl-carrier protein] reductase: fabG.
23) (3R)-3-Hydroxytetradecanoyl-[acyl-carrier protein] => trans-Tetradec-2-enoyl-[acp]. (3R)-3-Hydroxytetradecanoyl-[acyl-carrier protein] <=> trans-Tetradec-2-enoyl-[acp] + H2O (R04568, EC 4.2.1.59). Catalysed by 3-hydroxyacyl-[acyl-carrier-protein] dehydratase: fabZ.
24) trans-Tetradec-2-enoyl-[acp] => Tetradecanoyl-[acp]. Tetradecanoyl-[acp] + NAD+ <=> trans-Tetradec-2-enoyl-[acp] + NADH + H+ (R04966, EC 1.3.1.9). Catalysed by enoyl-[acyl-carrier protein] reductase I: fabI. Alternatively: Tetradecanoyl-[acp] + NADP+ <=> trans-Tetradec-2-enoyl-[acp] + NADPH + H+ (R04967, EC 1.3.1.10). Catalysed by enoyl-[acyl-carrier protein] reductase I: fabI.
25) Tetradecanoyl-[acp] + Malonyl-[acyl-carrier protein] => 3-Oxohexadecanoyl-[acp]. Tetradecanoyl-[acp] + Malonyl-[acyl-carrier protein] <=> 3-Oxohexadecanoyl-[acp] + CO2 + Acyl-carrier protein (R04968, EC 2.3.1.179). Catalysed by 3-oxoacyl-[acyl-carrier-protein] synthase II: fabF.
26) 3-Oxohexadecanoyl-[acp] => (3R)-3-Hydroxypalmitoyl-[acyl-carrier protein]. (3R)-3-Hydroxypalmitoyl-[acyl-carrier protein] + NADP+ <=> 3-Oxohexadecanoyl-[acp] + NADPH + H+ (R04543, EC 1.1.1.100). Catalysed by 3-oxoacyl-[acyl-carrier protein] reductase: fabG.
27) (3R)-3-Hydroxypalmitoyl-[acyl-carrier protein] => trans-Hexadec-2-enoyl-[acp]. (3R)-3-Hydroxypalmitoyl-[acyl-carrier protein] <=> trans-Hexadec-2-enoyl-[acp] + H2O (R04544, EC 4.2.1.59). Catalysed by 3-hydroxyacyl-[acyl-carrier-protein] dehydratase: fabZ.
28) trans-Hexadec-2-enoyl-[acp] => Hexadecanoyl-[acp]. Hexadecanoyl-[acp] + NAD+ <=> trans-Hexadec-2-enoyl-[acp] + NADH + H+ (R04969, EC 1.3.1.9). Catalysed by enoyl-[acyl-carrier protein] reductase I: fabI. Alternatively: Hexadecanoyl-[acp] + NADP+ <=> trans-Hexadec-2-enoyl-[acp] + NADPH + H+ (R04970, EC 1.3.1.10). Catalysed by enoyl-[acyl-carrier protein] reductase I: fabI.

Fatty acid biosynthesis, initiation (module M00082, complete in this genome)
1) Acetyl-CoA => Malonyl-CoA. ATP + Acetyl-CoA + HCO3- <=> ADP + Orthophosphate + Malonyl-CoA (R00742, EC 6.4.1.2). Catalysed by acetyl-CoA carboxylase, biotin carboxylase subunit: accC (OHM77_09135); acetyl-CoA carboxylase carboxyl transferase subunit alpha: OHM77_03765; acetyl-CoA carboxylase carboxyl transferase subunit beta: accD (OHM77_04815); acetyl-CoA carboxylase biotin carboxyl carrier protein: accB (OHM77_09130).
2) Malonyl-CoA => Malonyl-[acyl-carrier protein]. Malonyl-CoA + Acyl-carrier protein <=> CoA + Malonyl-[acyl-carrier protein] (R01626, EC 2.3.1.39). Catalysed by [acyl-carrier-protein] S-malonyltransferase: fabD (OHM77_03345).
3) From the substrate of step 1: Acetyl-CoA => Acetyl-[acyl-carrier protein]. Reaction R01624. No gene is listed for this step.
4) Acetyl-[acyl-carrier protein] + Malonyl-[acyl-carrier protein] => Acetoacetyl-[acp]. Reaction R04355 (fabF), as in step 1 of module M00083.
- Alternative to steps 3-4: Acetyl-CoA + Malonyl-[acyl-carrier protein] => Acetoacetyl-[acp]. Acetyl-CoA + Malonyl-[acyl-carrier protein] <=> Acetoacetyl-[acp] + CoA + CO2 (R10707, EC 2.3.1.180). Catalysed by 3-oxoacyl-[acyl-carrier-protein] synthase III: OHM77_03350.

Further reactions
- Hexadecanoic acid => Palmitoyl-CoA. ATP + Hexadecanoic acid + CoA <=> AMP + Palmitoyl-CoA + Diphosphate (R01280, EC 6.2.1.3). Catalysed by long-chain-fatty-acid---CoA ligase: OHM77_04880.
- Hexadecanoyl-[acp] => 3-Oxostearoyl-[acp]. Hexadecanoyl-[acp] + Malonyl-[acyl-carrier protein] <=> 3-Oxostearoyl-[acp] + Acyl-carrier protein + CO2 (R07762, EC 2.3.1.179). Catalysed by 3-oxoacyl-[acyl-carrier-protein] synthase II: fabF.
- 3-Oxostearoyl-[acp] => (3R)-3-Hydroxyoctadecanoyl-[acyl-carrier protein]. 3-Oxostearoyl-[acp] + NADPH + H+ <=> (3R)-3-Hydroxyoctadecanoyl-[acyl-carrier protein] + NADP+ (R07763, EC 1.1.1.100). Catalysed by 3-oxoacyl-[acyl-carrier protein] reductase: fabG.
- (3R)-3-Hydroxyoctadecanoyl-[acyl-carrier protein] => (2E)-Octadecenoyl-[acp]. (3R)-3-Hydroxyoctadecanoyl-[acyl-carrier protein] <=> (2E)-Octadecenoyl-[acp] + H2O (R07764, EC 2.3.1.-, 4.2.1.-). Catalysed by 3-hydroxyacyl-[acyl-carrier-protein] dehydratase: fabZ.
- (2E)-Octadecenoyl-[acp] => Octadecanoyl-[acyl-carrier protein]. (2E)-Octadecenoyl-[acp] + NADH + H+ <=> Octadecanoyl-[acyl-carrier protein] + NAD+ (R07765, EC 1.3.1.9). Catalysed by enoyl-[acyl-carrier protein] reductase I: fabI.

Modules complete in this genome
- beta-Oxidation, acyl-CoA synthesis (M00086)
- Fatty acid biosynthesis, initiation (M00082)
- Fatty acid biosynthesis, elongation (M00083)
